A KEGG organism pathway
Organism: Rhodococcus sp. WB1 (Prokaryotes > Bacteria > Actinomycetota > Rhodococcus)
Projected from a reference pathway through KEGG orthologs, so not all of it need apply to this organism.

Reactions
- OPC8-CoA => trans-2-Enoyl-OPC8-CoA. OPC8-CoA + FAD <=> trans-2-Enoyl-OPC8-CoA + FADH2 (R07888, EC 1.3.3.6). Catalysed by acyl-CoA oxidase: A4U64_05475.
- 3-Oxo-OPC8-CoA => OPC6-CoA. OPC6-CoA + Acetyl-CoA <=> CoA + 3-Oxo-OPC8-CoA (R07891, EC 2.3.1.16). Catalysed by acetyl-CoA acyltransferase: A4U64_02530, A4U64_12415, A4U64_14655, A4U64_20650, A4U64_20730, A4U64_22500, A4U64_22600, A4U64_23750, A4U64_25960, A4U64_26325.
- OPC6-CoA => trans-2-Enoyl-OPC6-CoA. OPC6-CoA + FAD <=> trans-2-Enoyl-OPC6-CoA + FADH2 (R07892, EC 1.3.3.6). Catalysed by acyl-CoA oxidase: A4U64_05475.
- 3-Oxo-OPC6-CoA => OPC4-CoA. OPC4-CoA + Acetyl-CoA <=> CoA + 3-Oxo-OPC6-CoA (R07895, EC 2.3.1.16). Catalysed by acetyl-CoA acyltransferase: A4U64_02530, A4U64_12415, A4U64_14655, A4U64_20650, A4U64_20730, A4U64_22500, A4U64_22600, A4U64_23750, A4U64_25960, A4U64_26325.
- OPC4-CoA => trans-2-Enoyl-OPC4-CoA. OPC4-CoA + FAD <=> trans-2-Enoyl-OPC4-CoA + FADH2 (R07896, EC 1.3.3.6). Catalysed by acyl-CoA oxidase: A4U64_05475.
- 3-Oxo-OPC4-CoA => (+)-7-Isojasmonic acid CoA. (+)-7-Isojasmonic acid CoA + Acetyl-CoA <=> CoA + 3-Oxo-OPC4-CoA (R07899, EC 2.3.1.16). Catalysed by acetyl-CoA acyltransferase: A4U64_02530, A4U64_12415, A4U64_14655, A4U64_20650, A4U64_20730, A4U64_22500, A4U64_22600, A4U64_23750, A4U64_25960, A4U64_26325.

The pathway described above: alpha-Linolenic acid metabolism - Rhodococcus sp. WB1
KEGG pathway rhow00592
Class: Metabolism > Lipid metabolism
